Mergem of iYO844 translated to bigg (mergem v1.1.0) (felipeg210303/GEMcompare): genome-scale metabolic model of an organism or community that the file does not name
File mergem_iYO844_trans_bigg.xml in the GitHub repository felipeg210303/GEMcompare.

The model has 1245 reactions, 987 metabolites and 844 genes. Metabolites by compartment: cytoplasm 763, extracellular 224.
The model file names no subsystems; reactions are grouped by the subsystem or pathway that their identifiers have in BiGG, VMH, KEGG or MetaCyc, so a group may be only a fragment of its pathway.

Subsystems (reactions, genes):
- Reactions with no subsystem: 478, 410
- Exchange and demand reactions: 224, 0
- Transport: 189, 197
- Amino acids and related molecules: 26, 5
- Transport, Inner Membrane: 26, 34
- Nucleotide Salvage Pathway: 17, 11
- Alternate Carbon Metabolism: 14, 14
- Cofactor and Prosthetic Group Biosynthesis: 11, 13
- Transport, extracellular: 10, 18
- Arginine and proline metabolism: 9, 14
- Carbohydrates and related molecules: 9, 8
- Glycolysis / Gluconeogenesis: 8, 9
- Cell Envelope Biosynthesis: 8, 7
- Purine and Pyrimidine Biosynthesis: 8, 10
- Pentose phosphate pathway: 7, 6
- Lipids: 6, 14
- Fatty Acid Degradation: 6, 5
- Nucleotide Metabolism: 6, 6
- Histidine metabolism: 5, 5
- Pyruvate metabolism: 5, 7
- Cofactor and Prosthetic Group Metabolism: 5, 6
- Fatty acid synthesis: 5, 18
- Membrane Lipid Metabolism: 5, 5
- Glycine, serine and threonine metabolism: 4, 4
- Glyoxylate and dicarboxylate metabolism: 4, 6
- Valine, leucine, and isoleucine metabolism: 4, 7
- NAD Biosynthesis: 4, 5
- Fatty acid oxidation: 4, 7
- Nucleotides: 4, 6
- Nucleotides and nucleic acids: 4, 2
- Purine catabolism: 4, 7
- Amino Acid Metabolism: 3, 3
- Cysteine Metabolism: 3, 4
- Alanine and Aspartate Metabolism: 3, 3
- Carbohydrate Metabolism: 3, 3
- Fructose and mannose metabolism: 3, 4
- Valine, leucine and isoleucine degradation: 3, 7
- Folate Metabolism: 3, 3
- Porphyrin and chlorophyll metabolism: 3, 5
- Purine metabolism: 3, 2
- Other function: 3, 5
- Exchange/demand reaction: 3, 0
- Transport, Mitochondrial: 3, 2
- Transport, chloroplast: 3, 2
- Nitrogen metabolism: 2, 2
- Glycine, serine and threonine metabolism;Lysine biosynthesis: 2, 2
- Phenylalanine, tyrosine and tryptophan biosynthesis: 2, 3
- Methionine Metabolism: 2, 2
- Biosynthesis of steroids: 2, 2
- Starch and sucrose metabolism: 2, 2
- Glycerophospholipid metabolism: 2, 2
- Glycolysis/Gluconeogenesis/Entner-Doudoroff pathway: 2, 2
- Aminosugar metabolism: 2, 3
- Cell wall: 2, 11
- Ubiquinone and other terpenoid-quinone biosynthesis: 2, 2
- Riboflavin metabolism: 2, 2
- Lipid Metabolism: 2, 3
- Transport, Lysosomal: 2, 12
- Membrane bioenergetics: 2, 6
- Transport, mitochondria: 2, 3
- Methionine and cysteine metabolism: 1, 1
- Urea cycle/amino group metabolism: 1, 1
- Amino acid metabolism: Lysine biosynthesis: 1, 1
- Murein Recycling: 1, 1
- Glutamate metabolism;Nitrogen metabolism;Arginine and proline metabolism: 1, 2
- Tyrosine, Tryptophan, and Phenylalanine Metabolism: 1, 1
- Tyrosine metabolism: 1, 2
- Amino acid metabolism: Glycine, Serine and Threonine metabolism: 1, 1
- Cysteine metabolism;Sulfur metabolism: 1, 1
- D-Alanine metabolism: 1, 1
- Methionine metabolism;Urea cycle and metabolism of amino groups: 1, 1
- Amino acid metabolism: Proline and Arginine metabolism: 1, 1
- Inositol Metabolism: 1, 1
- Glycine and Serine Metabolism: 1, 1
- Glyoxylate Metabolism: 1, 1
- Anaplerotic Reactions: 1, 1
- Citric Acid Cycle: 1, 2
- TCA cycle;Carbon fixation;CO2 fixation: 1, 1
- Ascorbate and aldarate metabolism: 1, 3
- Lysine degradation: 1, 3
- Galactose metabolism: 1, 1
- Raffinose Metabolism: 1, 1
- Central Metabolism: 1, 2
- Pentose and glucuronate interconversions: 1, 1
- Propanoate metabolism: 1, 1
- Cell Wall/Membrane/Envelope Metabolism: 1, 1
- Teichoic acid biosynthesis: 1, 2
- Pantothenate and CoA biosynthesis: 1, 1
- NAD Metabolism: 1, 1
- Biosynthesis of steroids: Ubiquinone/Terpenoid-quinone biosynthesis: 1, 1
- Coenzymes and prosthetic groups: 1, 1
- Cofactor biosynthesis: Biotin biosynthesis: 1, 1
- Heme Biosynthesis: 1, 1
- COA SYNTHESIS: 1, 1
- Terpenoid backbone biosynthesis: 1, 1
- Fatty acid elongation: 1, 8
- Fatty acid biosynthesis: 1, 4
- Tryptophan metabolism: 1, 2
- Biosynthesis of steroids: Terpenoid backbone synthesis: 1, 0
- Quinone Biosynthesis: 1, 0
- Oxidative Phosphorylation: 1, 5
- Pyrimidine metabolism: 1, 1
- ROS Detoxification: 1, 3
- Biomass and maintenance functions: 1, 0
- Phosphate and sulfur: 1, 1
- Sulfur metabolism: 1, 1
- Transport, Vacuolar: 1, 4
- Transport, Outer Membrane Porin: 1, 3
- Transport, eyespot: 1, 0
- Inorganic Ion Transport and Metabolism: 1, 3
- Transport, cytosol: 1, 1
- Intracellular source/sink: 1, 4
- Transport, Nuclear: 1, 1
- 2PG transport: 1, 0
- Transport, Golgi Apparatus: 1, 0

Biomass reaction biomass: 0.0004 10fthf + 0.2669 ala-L + 0.0047 amp + 0.193 arg-L + 0.296 asp-L + 105.053 atp + 0.0032 ca2 + 4.642e-06 cdlp_BS + 0.0003 cdp + 0.001 cmp + 0.0394 ctp + 0.0567 cys-L + 0.000110292 d12dg_BS + 0.023 datp + 0.0174 dctp + 0.0174 dgtp + 0.0229 dttp + 0.0034 fe3 + 0.0002 gdp + 0.2603 gln-L + 0.2604 glu-L + 0.4083 gly + 0.0005 gmp + 0.00362 gtca1-45_BS + 0.00235 gtca2-45_BS + 0.00182 gtca3-45_BS + 0.0631 gtp + 105 h2o + 0.0817 his-L + 0.2699 ile-L + 0.7063 k + 0.3464 leu-L + 6.837e-06 lipo1-24_BS + 6.123e-06 lipo2-24_BS + 1.8162e-05 lipo3-24_BS + 1.4676e-05 lipo4-24_BS + 0.3231 lys-L + 2.2057e-05 lysylpgly_BS + 8.575e-05 m12dg_BS + 0.1133 met-L + 0.1017 mg2 + 0.0003 mql7 + 0.0162 nad + 0.0009 nadp + 0.0002 nadph + 0.10182 peptido_BS + 0.000175859 pgly_BS + 0.1759 phe-L + 0.0009 ppi + 0.1606 pro-L + 0.000559509 psetha_BS + 0.2162 ser-L + 6.5833e-05 t12dg_BS + 0.00311 tcam_BS + 0.1863 thr-L + 0.0543 trp-L + 0.1108 tyr-L + 0.0415 utp + 0.3067 val-L => 104.995 adp + 105 h + 104.986 pi